AGORA2 Bacillus wiedmannii MM3: Lysine metabolism
Organism: Bacillus wiedmannii MM3
16 reactions and 31 genes.

- L-3-Aminobutyryl-CoA + H+ -> crotonoyl-CoA(4-) + Ammonium in the cytosol. 3-aminobutyryl-CoA ammonia-lyase (EC 4.3.1.14), encoded by WP_000658361.1.
- N2-Acetyl-L-aminoadipyl-delta-phosphate + NADPH -> N2-Acetyl-L-aminoadipate semialdehyde + NADP+ + phosphate in the cytosol. Lysine biosynthesis AAA pathway 2/AcetylCoA to Lysine, encoded by BCERE0006_RS26710 or WP_000414854.1 or BCERE0006_RS17790 or WP_000591694.1.
- H2O + Lysopine + NADP+ <-> H+ + L-lysine + NADPH + Pyruvate in the cytosol. N2-(D-1-carboxylethyl)-L-lysine:NADP+ oxidoreductase (L-lysine-forming), encoded by WP_000956273.1 or BCERE0006_RS19485 or WP_000027261.1 or BCERE0006_RS14255 or BCERE0006_RS00915 or WP_000360698.1.
- L-lysine <-> (3S)-3,6-Diaminohexanoate in the cytosol. Lysine 2,3-aminomutase (EC 5.4.3.2), encoded by BCERE0006_RS10590 or WP_000902133.1.
- H+ + L-lysine -> 1,5-Diaminopentane + CO2 in the cytosol. lysine decarboxylase (EC 4.1.1.18), encoded by WP_000084891.1 or BCERE0006_RS18650 or WP_001075290.1.
- H2O + L-lysine + O2 -> L-allysine + Hydrogen peroxide + Ammonium in the cytosol. L-lysine:oxygen 6-oxidoreductase (deaminating), encoded by BCERE0006_RS13010.
- L-Aspartate 4-semialdehyde + Pyruvate <-> 4-hydroxy-tetrahydrodipicolinate + H2O + H+ in the cytosol. 4-hydroxy-tetrahydrodipicolinate synthase, encoded by 526971.3.4431.peg.
- 4-hydroxy-tetrahydrodipicolinate + H+ + NADH <-> H2O + NAD+ + 2,3,4,5-Tetrahydrodipicolinate in the cytosol. 4-hydroxy-tetrahydrodipicolinate reductase, encoded by 526971.3.2076.peg.
- L-glutamate + H2O + H+ + 2,3,4,5-Tetrahydrodipicolinate -> LL-2,6-Diaminoheptanedioate + 2-Oxoglutarate in the cytosol. L,L-diaminopimelate aminotransferase (irreversible), encoded by 526971.3.4585.peg.
- LL-2,6-Diaminoheptanedioate <-> meso-2,6-Diaminoheptanedioate in the cytosol. diaminopimelate epimerase (EC 5.1.1.7), encoded by WP_000370314.1 or WP_000077407.1 or BCERE0006_RS23800.
- meso-2,6-Diaminoheptanedioate + H+ -> CO2 + L-lysine in the cytosol. diaminopimelate decarboxylase (EC 4.1.1.20), encoded by 526971.3.2998_22.peg or 526971.3.3596_21.peg.
- 2-Oxoglutarate + N6-Acetyl-LL-2,6-diaminoheptanedioate <-> N Acetyl L 2 amino 6 oxopimelate + L-glutamate in the cytosol. Acetyl-L,L-diaminopimelate aminotransferase (EC 2.6.1.-), encoded by 526971.3.4586.peg.
- D-lysine <-> 2,5-Diaminohexanoate in the cytosol. D-2,6-Diaminohexanoic acid 5,6-aminomutase, encoded by WP_000673249.1.
- H2O + N6-Acetyl-LL-2,6-diaminoheptanedioate -> LL-2,6-Diaminoheptanedioate + Acetate in the cytosol. N-acetyl-L,L-diaminopimelate deacetylase irreversible, encoded by 526971.3.5735_17.peg.
- 2-Oxocarboxylate + D-lysine <-> 6-amino-2-oxohexanoic acid + D-Amino acid + H+ in the cytosol. D-Lysine:2-oxocarboxylate aminotransferase, encoded by WP_000648369.1 or WP_002008975.1.
- 2-oxoadipate(2-) + NAD+ + Ammonium <-> 2-aminomuconate(2-) + H2O + H+ + NADH in the cytosol. rxn01421, encoded by WP_000259557.1.